AGORA2 Streptococcus mitis SK564: Phenylalanine metabolism
Organism: Streptococcus mitis SK564
12 reactions and 17 genes.

- D-Erythrose 4-phosphate + H2O + Phosphoenolpyruvate → 2-Dehydro-3-deoxy-D-arabino-heptonate 7-phosphate + phosphate in the cytosol. 3-deoxy-D-arabino-heptulosonate 7-phosphate synthetase (EC 4.1.2.15), encoded by unknown gene and (SMSK564_RS07515 or SMSK564_RS07520) and unknown gene. MetaNetX MNXR1486.
- 2-Dehydro-3-deoxy-D-arabino-heptonate 7-phosphate → 3-Dehydroquinate + phosphate in the cytosol. 3-dehydroquinate synthase (EC 4.2.3.4), encoded by WP_000702138.1 or SMSK564_RS04005. MetaNetX MNXR1594.
- 3-Dehydroquinate → 3-Dehydroshikimate + H2O in the cytosol. 3-dehydroquinate dehydratase, irreversible (EC 4.2.1.10), encoded by SMSK564_RS03995 or WP_000569205.1. MetaNetX MNXR55233.
- 3-Dehydroshikimate + H+ + NADPH ⇌ NADP+ + Shikimate in the cytosol. shikimate dehydrogenase (EC 1.1.1.25), encoded by SMSK564_RS04000 or WP_000762470.1. MetaNetX MNXR55917.
- ATP + Shikimate → ADP + H+ + Shikimate 5-phosphate in the cytosol. shikimate kinase (EC 2.7.1.71), encoded by 585203.3.180_1.peg. MetaNetX MNXR4842.
- Phosphoenolpyruvate + Shikimate 5-phosphate ⇌ 5-O-(1-Carboxyvinyl)-3-phosphoshikimate + phosphate in the cytosol. 3-phosphoshikimate 1-carboxyvinyltransferase (EC 2.5.1.19), encoded by 585203.3.179.peg. MetaNetX MNXR4464.
- 5-O-(1-Carboxyvinyl)-3-phosphoshikimate → chorismate + phosphate in the cytosol. chorismate synthase (EC 4.2.3.5), encoded by 585203.3.176_9.peg. MetaNetX MNXR1160.
- chorismate → Prephenate in the cytosol. chorismate mutase (EC 5.4.99.5), encoded by 585203.3.688_10.peg. MetaNetX MNXR1159.
- L-Arogenate + Oxaloacetate ⇌ L-aspartate + Prephenate in the cytosol. L-arogenate:2-oxoglutarate aminotransferase (EC 2.6.1.57), encoded by 585203.3.1413_18.peg or 585203.3.35_21.peg. MetaNetX MNXR8691.
- H+ + Prephenate → CO2 + H2O + keto-phenylpyruvate in the cytosol. prephenate dehydratase (EC 4.2.1.51), encoded by 585203.3.181_13.peg. MetaNetX MNXR4404.
- 2-Oxoglutarate + L-phenylalanine ⇌ L-glutamate + keto-phenylpyruvate in the cytosol. Phenylalanine Transaminase (EC 2.6.1.1, 2.6.1.42, 2.6.1.5, 2.6.1.57, 2.6.1.58, 2.6.1.9), encoded by 585203.3.1413_18.peg or 585203.3.35_21.peg. Rhea 25155; KEGG R00694; MetaNetX MNXR102631.
- H+ + L-phenylalanine → CO2 + 2-phenylethanamine in the cytosol. L-Phenylalanine Carboxy-Lyase (EC 4.1.1.28, 4.1.1.53), encoded by SMSK564_RS05195 or WP_000058176.1. Rhea 19720; KEGG R00699; MetaNetX MNXR102650.

Genes: 585203.3.688_10.peg, 585203.3.176_9.peg, SMSK564_RS07515, SMSK564_RS07520, WP_000702138.1, SMSK564_RS04005, SMSK564_RS03995, WP_000569205.1, 585203.3.1413_18.peg, 585203.3.35_21.peg, SMSK564_RS05195, WP_000058176.1, 585203.3.181_13.peg, 585203.3.179.peg, SMSK564_RS04000, WP_000762470.1, 585203.3.180_1.peg